AGORA2 Pseudomonas stutzeri T13: Biotin metabolism
Organism: Pseudomonas stutzeri T13
15 reactions and 7 genes.
Reactions are grouped by the subsystem they have in other AGORA2 strains.

- L-alanine + H+ + Pimeloyl-CoA <-> 8-Amino-7-oxononanoate + CO2 + CoA in the cytoplasm. 8-amino-7-oxononanoate synthase (EC 2.3.1.47), no gene assigned.
- 8-Amino-7-oxononanoate + S-Adenosyl-L-methionine <-> S-Adenosyl-4-methylthio-2-oxobutanoate + 7,8-Diaminononanoate in the cytoplasm. adenosylmethionine-8-amino-7-oxononanoate transaminase (EC 2.6.1.62), encoded by 1210443.6.526.peg.
- ATP + CO2 + 7,8-Diaminononanoate -> ADP + Dethiobiotin + 3 H+ + phosphate in the cytoplasm. dethiobiotin synthase (EC 6.3.3.3), encoded by 1210443.6.405.peg.
- S-Adenosyl-L-methionine + Dethiobiotin + Sulfur -> Biotin + 5-Deoxyadenosine + H+ + L-methionine in the cytoplasm. Biotin synthase (EC 2.8.1.6), encoded by 1210443.6.409.peg.
- Holocarboxylase (biotin covalent bound to Lys residue of apoC) + ATP + Bicarbonate -> ADP + Carboxybiotin-carboxyl-carrier protein + H+ + phosphate in the cytoplasm. biotin-carboxyl-carrier-protein:carbon-dioxide ligase (ADP-forming), encoded by B319_RS0115905 and B319_RS0115900 and unknown gene and B319_RS0116125.
- S-Adenosyl-L-methionine + Malonyl-CoA -> S-Adenosyl-L-homocysteine + Malonyl-CoA methyl ester in the cytoplasm. Malonyl-CoA methyltransferase BioC (EC 2.1.1.197), no gene assigned.
- H+ + Malonyl-[acyl-carrier protein] + Malonyl-CoA methyl ester -> 3-ketoglutaryl-ACP methyl ester + CO2 + CoA in the cytoplasm. Malonyl-CoA condensation catalyzed by FabH, no gene assigned.
- 3-ketoglutaryl-ACP methyl ester + H+ + NADPH -> 3-hydroxyglutaryl-ACP methyl ester + NADP+ in the cytoplasm. 3-ketoacyl-ACP-reductase (FabG), no gene assigned.
- 3-hydroxyglutaryl-ACP methyl ester -> Enoylglutaryl-ACP methyl ester + H2O in the cytoplasm. 3-hydroxyacyl-ACP-dehydratase (FabZ), no gene assigned.
- Enoylglutaryl-ACP methyl ester + H+ + NADPH -> Glutaryl-ACP methyl ester + NADP+ in the cytoplasm. Enoyl-ACP-reductase (FabI), no gene assigned.
- Glutaryl-ACP methyl ester + H+ + Malonyl-[acyl-carrier protein] -> 3-ketopimeloyl-ACP methyl ester + acyl carrier protein + CO2 in the cytoplasm. Glutaryl-ACP condensation catalyzed by FabB or FabF, no gene assigned.
- 3-ketopimeloyl-ACP methyl ester + H+ + NADPH -> 3-hydroxypimeloyl-ACP methyl ester + NADP+ in the cytoplasm. 3-ketoacyl-ACP-reductase (FabG), no gene assigned.
- 3-hydroxypimeloyl-ACP methyl ester -> Enoylpimeloyl-ACP methyl ester + H2O in the cytoplasm. 3-hydroxyacyl-ACP-dehydratase (FabZ), no gene assigned.
- Enoylpimeloyl-ACP methyl ester + H+ + NADPH -> NADP+ + Pimeloyl-ACP methyl ester in the cytoplasm. Enoyl-ACP-reductase (FabI), no gene assigned.
- H2O + Pimeloyl-ACP methyl ester -> H+ + methanol + Pimeloyl-ACP in the cytoplasm. Cleavage of ester from pimeloyl-ACP methyl ester (BioH) (EC 3.1.1.85), encoded by 1210443.6.407_4.peg.

Genes: 1210443.6.526.peg, B319_RS0115905, B319_RS0115900, B319_RS0116125, 1210443.6.409.peg, 1210443.6.405.peg, 1210443.6.407_4.peg